ec042 (PaulineGHG/aucomana): fatty acid beta-oxidation VI (peroxisome)
Organism: an organism or community that the file does not name
4 reactions and 7 genes.

1. 2,3,4-saturated fatty acyl-CoA synthetase (ACYLCOASYN-RXN)
   a 2,3,4-saturated fatty acid + CoA + ATP -> a 2,3,4-saturated fatty acyl CoA + diphosphate + AMP  (cytosol)
   Genes: (EC042_2790) or (EC042_1970)

2. fatty acid oxidation complex alpha subunit [includes: enoyl-CoA hydratase; 3-hydroxyacyl-CoA dehydrogenase; 3-hydroxybutyryl-CoA epimerase] (ENOYL-COA-HYDRAT-RXN)
   a (2E)-2-enoyl-CoA + H2O -> a 2,3,4-saturated (3S)-3-hydroxyacyl-CoA  (cytosol)
   Genes: (EC042_4224) or (EC042_2581)

3. fatty acid oxidation complex alpha subunit [includes: enoyl-CoA hydratase; 3-hydroxyacyl-CoA dehydrogenase; 3-hydroxybutyryl-CoA epimerase] (OHACYL-COA-DEHYDROG-RXN)
   a 2,3,4-saturated (3S)-3-hydroxyacyl-CoA + NAD+ -> NADH + a 2,3,4-saturated 3-oxoacyl-CoA + H+  (cytosol)
   Genes: (EC042_4224) or (EC042_2581)

4. fatty acid oxidation comple beta subunit (3-ketoacyl-CoA thiolase) (KETOACYLCOATHIOL-RXN)
   CoA + a 2,3,4-saturated 3-oxoacyl-CoA -> a 2,3,4-saturated fatty acyl CoA + acetyl-CoA  (cytosol)
   Genes: (EC042_2465) or (EC042_4223) or (EC042_2582)

Genes: EC042_2790, EC042_1970, EC042_4224, EC042_2581, EC042_2465, EC042_4223, EC042_2582